SRR9222312.asm1 (Gibbons-Lab/2021_microbiome_course_data): Methionine Metabolism
Organism: an organism or community that the file does not name
29 reactions and 19 genes.
The model file names no subsystems; reactions are grouped by the subsystem or pathway that their identifiers have in BiGG, VMH, KEGG or MetaCyc, so a group may be only a fragment of its pathway.

- 1,2-Dihydroxy-5-(methylthio)pent-1-en-3-one + O2 → 4-Methylthio-2-oxobutanoate + Formate + H+ in the cytosol. Acireductone dioxygenase (EC 1.13.11.54), no gene assigned. Rhea 24504, 24505; KEGG R07364; MetaNetX MNXR95227.
- 4-Methylthio-2-oxobutanoate + L-Glutamate ⇌ 2-Oxoglutarate + H+ + L-Methionine in the cytosol. Methionine transaminase (EC 2.6.1.5, 2.6.1.57), encoded by k141_5_5. Rhea 25796, 25797; KEGG R07396; MetaNetX MNXR95923.
- ATP + H2O + L-Methionine → S-Adenosyl-L-methionine + Phosphate + Diphosphate in the cytosol. Methionine adenosyltransferase (EC 2.5.1.6), encoded by k141_15_21 or (k141_15_21 and k141_26_81). Rhea 21080, 21081; KEGG R00177; MetaNetX MNXR101407.
- S-Adenosyl-L-methionine + Cytosine ⇌ 5-Methylcytosine + S-Adenosyl-L-homocysteine + H+ in the cytosol. Cytosine 5 methyltransferase (EC 2.1.1.37), no gene assigned. MetaNetX MNXR97062.
- S-Adenosyl-L-homocysteine + H2O → Adenine + S-Ribosyl-L-homocysteine in the cytosol. S-adenosylhomocysteine nucleosidase (EC 3.2.2.9), encoded by k141_27_317. Rhea 17805, 17806; KEGG R00194; MetaNetX MNXR95625.
- S-Ribosyl-L-homocysteine → 4,5-dihydroxy-2,3-pentanedione + L-Homocysteine in the cytosol. S-ribosylhomocysteine cleavage enzyme (EC 4.4.1.21), encoded by k141_27_485. Rhea 17753, 17754; KEGG R01291; MetaNetX MNXR104026.
- 4,5-dihydroxy-2,3-pentanedione → H2O + 4-hydroxy-5-methyl-3(2H)-furanone in the cytosol. 4,5-dihydroxy-2,3-pentanedione cyclization (spontaneous), spontaneous (no gene). MetaNetX MNXR97441.
- S-Adenosyl-L-homocysteine + H2O ⇌ Adenosine + L-Homocysteine in the cytosol. Adenosylhomocysteinase (EC 3.3.1.1), encoded by k141_27_317. Rhea 21708, 21709; KEGG R00192; MetaNetX MNXR95492.
- L-Homocysteine + L-Serine → L-Cystathionine + H2O in the cytosol. Cystathionine beta synthase (EC 4.2.1.22), encoded by k141_25_5. Rhea 10112, 10113; KEGG R01290; MetaNetX MNXR97019.
- L-Cystathionine + H2O → 2-Oxobutanoate + L-Cysteine + Ammonium in the cytosol. Cystathionine g lyase (EC 4.4.1.1), encoded by k141_25_20. Rhea 14005, 14006; KEGG R01001; MetaNetX MNXR97012.
- O Acetyl L homoserine + L-Cysteine ⇌ Acetate + L-Cystathionine + H+ in the cytosol. Metb1 (rev) (EC 2.5.1.48), encoded by k141_25_20. Rhea 30931, 30932; KEGG R03217; MetaNetX MNXR95637.
- Acetate + H+ + L-Homocysteine + Sulfite + Oxidized thioredoxin → O Acetyl L homoserine + Reduced thioredoxin + Thiosulfate in the cytosol. HCYSS2, encoded by k141_21_192.
- O Acetyl L homoserine + Methanethiol → Acetate + H+ + L-Methionine in the cytosol. O acetylhomoserine  thiol  lyase (EC 2.5.1.49), encoded by k141_21_192 or (k141_21_192 and k141_25_5). Rhea 10048, 10049; KEGG R00651; MetaNetX MNXR95634.
- H2O + L-Methionine → 2-Oxobutanoate + Methanethiol + Ammonium in the cytosol. Methionine g lyase (EC 4.4.1.11), encoded by k141_21_192 or k141_25_20. Rhea 23800, 23801; KEGG R00654; MetaNetX MNXR101474.
- L-Homocysteine + 5 Methyltetrahydropteroyltri L glutamate C25H36N8O12 ⇌ Tetrahydropteroyltri L glutamate C24H34N8O12 + L-Methionine in the cytosol. MS_1, encoded by k141_21_39.
- O Acetyl L homoserine + Hydrogen sulfide → Acetate + H+ + L-Homocysteine in the cytosol. O acetylhomoserine  thiol  lyase (EC 2.5.1.49), encoded by k141_21_192 or k141_25_20. Rhea 27822, 27823; KEGG R01287; MetaNetX MNXR95631.
- S-Adenosyl-L-methionine + L-Homocysteine → S-Adenosyl-L-homocysteine + H+ + L-Methionine in the cytosol. Homocysteine S-methyltransferase (EC 2.1.1.10), encoded by k141_20_113 or k141_27_298. Rhea 21820, 21821; KEGG R00650; MetaNetX MNXR100577.
- L-Homocysteine + S-Methyl-L-methionine → H+ + 2 L-Methionine in the cytosol. Homocysteine Methyltransferase (EC 2.1.1.10), encoded by k141_27_298. Rhea 26337, 26338; KEGG R11063; MetaNetX MNXR100578.
- 5-Methyltetrahydrofolate + L-Homocysteine → H+ + L-Methionine + 5,6,7,8-Tetrahydrofolate in the cytosol. Methionine synthase (EC 2.1.1.13), encoded by k141_21_60 or k141_27_298 or (k141_21_60 and k141_27_298). Rhea 11172, 11173; KEGG R00946; MetaNetX MNXR101481.
- L-Homocysteine + 5 Methyltetrahydropteroyltri L glutamate C25H36N8O12 → Tetrahydropteroyltri L glutamate C24H34N8O12 + L-Methionine in the cytosol. 5 methyltetrahydropteroyltriglutamate homocysteine S methyltransferase (EC 2.1.1.14), encoded by k141_21_60. Rhea 21196, 21197; KEGG R04405; MetaNetX MNXR101555.
- Hydrogen sulfide + O-Succinyl-L-homoserine ⇌ L-Homocysteine + Succinate + H+ in the cytosol. O succinylhomoserine lyase  H2S (EC 2.5.1.-, 2.5.1.48), encoded by k141_21_192 or k141_25_20. Rhea 27826, 27827; KEGG R01288; MetaNetX MNXR104382.
- Hydrogen sulfide + O-Succinyl-L-homoserine ⇌ H+ + L-Homocysteine + Succinate in the cytosol. O-succinylhomoserine lyase (H2S) (EC 2.5.1.-, 2.5.1.48), encoded by k141_21_192 or k141_25_20. Rhea 27826, 27827; KEGG R01288; MetaNetX MNXR104382.
- L-Methionine Sulfoxide + Reduced thioredoxin → H2O + L-Methionine + Oxidized thioredoxin in the cytosol. L-methionine-S-oxide reductase (EC 1.8.4.13, 1.8.4.14), encoded by k141_11_25 or k141_18_61 or k141_20_4 or (k141_11_25 and k141_15_18) or (k141_11_25 and k141_18_61) or (k141_15_18 and k141_20_4) or (k141_18_61 and k141_20_4). KEGG R02025; MetaNetX MNXR101484.
- L-methionine-R-sulfoxide + Reduced thioredoxin → H2O + L-Methionine + Oxidized thioredoxin in the cytosol. L-methionine-R-sulfoxide reductase (EC 1.8.4.14), encoded by k141_11_25 or k141_18_61 or k141_20_4 or (k141_11_25 and k141_15_18) or (k141_11_25 and k141_18_61) or (k141_15_18 and k141_20_4) or (k141_18_61 and k141_20_4). KEGG R07608; MetaNetX MNXR138594.
- L-Cystathionine + H2O → L-Homocysteine + Ammonium + Pyruvate in the cytosol. Cystathionine b-lyase (EC 4.4.1.8), encoded by k141_25_19 or k141_25_20. Rhea 13965, 13966; KEGG R01286; MetaNetX MNXR96469.
- L-Cysteine + O-Succinyl-L-homoserine → L-Cystathionine + H+ + Succinate in the cytosol. O-succinylhomoserine lyase (L-cysteine) (EC 2.5.1.48), encoded by k141_21_192 or k141_25_20. Rhea 20397, 20398; KEGG R03260; MetaNetX MNXR104380.
- Acetyl-CoA + L-Homoserine → O Acetyl L homoserine + CoA in the cytosol. Homoserine O trans acetylase (EC 2.3.1.31), encoded by k141_21_155 or k141_21_192 or k141_27_28. Rhea 13701, 13702; KEGG R01776; MetaNetX MNXR100736.
- L-Homoserine + Succinyl-CoA → CoA + O-Succinyl-L-homoserine in the cytosol. Homoserine O-succinyltransferase (EC 2.3.1.46), encoded by k141_27_28. Rhea 22008, 22009; KEGG R01777; MetaNetX MNXR100741.
- H2O + O-Succinyl-L-homoserine → 2-Oxobutanoate + H+ + Ammonium + Succinate in the cytosol. O succinylhomoserine lyase  elimination   reversible (EC 2.5.1.48, 4.2.99.9), encoded by k141_25_20. KEGG R00999; MetaNetX MNXR104384.